AGORA2 Escherichia coli KTE229: CoA synthesis
Organism: Escherichia coli KTE229
13 reactions and 11 genes.

reaction | equation | compartment | EC | gene rule | PMID
r0578: ATP:Pantothenate 4-Phosphotransferase | ATP + pantetheine <=> ADP + H+ + Pantetheine 4-phosphate | cytosol | 2.7.1.33 | 1181775.3.3018_7.peg | -
PTPAT: Phosphopantetheine Adenylyltransferase (Ec 2.7.7.3) | ATP + H+ + Pantetheine 4-phosphate => Dephospho-CoA + Diphosphate | cytosol | - | 1181775.3.2657_15.peg | -
DPCOAK: Dephospho Coenzyme A Kinase | ATP + Dephospho-CoA => ADP + CoA + H+ | cytosol | 2.7.1.24 | 1181775.3.3723_12.peg | -
2DHPL: 2 dehydropantoate formaldehyde lyase 3 methyl 2 oxobutanoate forming | 2-Dehydropantoate <=> 3-methyl-2-oxobutanoate + formaldehyde | cytosol | - | A17W_RS09415 | -
MOHMT: 3-methyl-2-oxobutanoate hydroxymethyltransferase | 3-methyl-2-oxobutanoate + H2O + 5,10-Methylenetetrahydrofolate => 2-Dehydropantoate + 5,6,7,8-Tetrahydrofolate | cytosol | 2.1.2.11 | 1181775.3.3759.peg | -
DPR: 2-dehydropantoate 2-reductase | 2-Dehydropantoate + H+ + NADPH => NADP+ + (R)-Pantoate | cytosol | 1.1.1.169 | 1181775.3.4043.peg | -
PANTS: pantothenate synthase | beta-alanine + ATP + (R)-Pantoate => AMP + H+ + (R)-Pantothenate + Diphosphate | cytosol | 6.3.2.1 | 1181775.3.3758.peg | -
PNTK: Pantothenate Kinase | ATP + (R)-Pantothenate => D-4-Phosphopantothenate + ADP + H+ | cytosol | 2.7.1.33 | 1181775.3.3018_7.peg | -
PPNCL3: Phosphopantothenate-Cysteine Ligase | D-4-Phosphopantothenate + ATP + L-cysteine => N-((R)-4-Phosphopantothenoyl)-L-cysteine + AMP + H+ + Diphosphate | cytosol | 6.3.2.-, 6.3.2.5 | A17W_RS11310 | -
PPCDC: Phosphopantothenoylcysteine Decarboxylase | N-((R)-4-Phosphopantothenoyl)-L-cysteine + H+ => CO2 + Pantetheine 4-phosphate | cytosol | 4.1.1.36 | 1181775.3.2662.peg | -
r0671: (R)-4-Phosphopantothenate:L-Cysteine Ligase Ec:6.3.2.5 | D-4-Phosphopantothenate + CTP + L-cysteine => N-((R)-4-Phosphopantothenoyl)-L-cysteine + CMP + H+ + Diphosphate | cytosol | 6.3.2.5 | 1181775.3.2662.peg | -
ACPS1: acyl-carrier protein synthase | apoprotein + CoA => acyl carrier protein + H+ + adenosine 3,5-bismonophosphate(4-) | cytosol | 2.7.8.7 | A17W_RS17400 | -
ACPpds: [acyl-carrier-protein] phosphodiesterase | acyl carrier protein + H2O => apoprotein + H+ + Pantetheine 4-phosphate | cytosol | 3.1.4.14 | A17W_RS04945 | -